bin_041 (David-Lee86/min-com-choc): UTP and CTP de novo biosynthesis
Organism: an organism or community that the file does not name
3 reactions and 4 genes.

1. ATP:nucleoside-diphosphate phosphatransferase (UDPKIN-RXN)
   ATP + UDP -> ADP + UTP  (cytosol)
   Genes: bin_041_contig993_565_783_+

2. UTP:ammonia ligase(ADP-forming) (CTPSYN-RXN)
   ATP + UTP + L-glutamine + H2O -> 2 H+ + ADP + phosphate + CTP + L-glutamate  (cytosol)
   Genes: (bin_041_contig385_79_240_+) or (bin_041_contig337_2760_4499_+)

3. cytidylate kinase (RXN-12002)
   ATP + UMP -> ADP + UDP  (cytosol)
   Genes: bin_041_contig516_5698_6318_-

Genes: bin_041_contig993_565_783_+, bin_041_contig516_5698_6318_-, bin_041_contig385_79_240_+, bin_041_contig337_2760_4499_+